Valine, leucine and isoleucine degradation in Desulfovibrio aespoeensis (strain ATCC 700646 / DSM 10631 / Aspo-2)
Subsystem of Path2Models BMID000000141226, a genome-scale metabolic model of Desulfovibrio aespoeensis (strain ATCC 700646 / DSM 10631 / Aspo-2). It holds 10 reactions and 14 genes.
The model assigns no subsystems; reactions are grouped by the KEGG pathway of their KEGG reaction, so a group may be only a fragment of its pathway. Arrows are two-way because the pipeline did not curate directions.

- H2O + L-isoleucine zwitterion + dioxygen <=> NH4(+) + hydrogen peroxide + (S)-3-methyl-2-oxovalerate in the intracellular. L-Isoleucine:oxygen oxidoreductase (deaminating) (EC 1.4.3.2), encoded by Daes_1314 or Daes_1441. KEGG R02197.
- 2-oxoglutarate + L-isoleucine zwitterion <=> (S)-3-methyl-2-oxovalerate + L-glutamate in the intracellular. L-Isoleucine:2-oxoglutarate aminotransferase (EC 2.6.1.42, 2.6.1.67), encoded by Daes_1314 or Daes_1441 or MetaCyc_GH9Z_1468_MONOMER. KEGG R02199.
- 2 H(+) + (S)-3-methyl-2-oxovalerate + Thiamine diphosphate <=> CO(2) + 2-Methyl-1-hydroxybutyl-TPP in the intracellular. R07603 (EC 1.2.4.4), encoded by Daes_2165. KEGG R07603.
- H(+) + [Dihydrolipoyllysine-residue (2-methylpropanoyl)transferase] S-(2-methylbutanoyl)dihydrolipoyllysine + Thiamine diphosphate <=> 2-Methyl-1-hydroxybutyl-TPP + Enzyme N6-(lipoyl)lysine in the intracellular. R07604 (EC 1.2.4.4), encoded by Daes_2165. KEGG R07604.
- H(+) + NADH(2-) + Enzyme N6-(lipoyl)lysine <=> dihydrolipoylprotein + NAD(+) in the intracellular. enzyme N6-(dihydrolipoyl)lysine:NAD+ oxidoreductase (EC 1.8.1.4), encoded by Daes_2165 or Daes_1447 or Daes_1448 or Daes_2087 or Daes_2088 or Daes_2089 or Daes_2090 or Daes_3334 or Daes_3335 or Daes_3336 or Daes_3337. KEGG R07618.
- dihydrolipoylprotein + 2-methylbutanoyl-CoA <=> CoA + [Dihydrolipoyllysine-residue (2-methylpropanoyl)transferase] S-(2-methylbutanoyl)dihydrolipoyllysine in the intracellular. (S)-2-methylbutanoyl-CoA:enzyme N6-(dihydrolipoyl)lysine S-(2-methylbutanoyl)transferase (EC 2.3.1.168), encoded by Daes_2165. KEGG R03174.
- H(+) + NADH(2-) + NH4(+) + 4-methyl-2-oxopentanoate <=> L-leucine zwitterion + H2O + NAD(+) in the intracellular. L-leucine:NAD+ oxidoreductase (deaminating) (EC 1.4.1.9), encoded by Daes_1314 or Daes_1441. KEGG R01088.
- 4-methyl-2-oxopentanoate + L-glutamate <=> L-leucine zwitterion + 2-oxoglutarate in the intracellular. L-Leucine:2-oxoglutarate aminotransferase (EC 2.6.1.42, 2.6.1.6, 2.6.1.67), encoded by Daes_1314 or Daes_1441 or MetaCyc_GH9Z_1468_MONOMER. KEGG R01090.
- 3-methyl-2-oxobutanoate + L-glutamate <=> L-valine zwitterion + 2-oxoglutarate in the intracellular. L-Valine:2-oxoglutarate aminotransferase (EC 2.6.1.42, 2.6.1.6), encoded by Daes_1314 or Daes_1441 or MetaCyc_GH9Z_1468_MONOMER. KEGG R01214.
- H(+) + NADH(2-) + NH4(+) + 3-methyl-2-oxobutanoate <=> L-valine zwitterion + H2O + NAD(+) in the intracellular. L-Valine:NAD+ oxidoreductase(deaminating) (EC 1.4.1.23, 1.4.1.9), encoded by Daes_1314 or Daes_1441. KEGG R01434.